Ruminococcus flavefaciens_17 (mohammadrezazargar/cowmunity1.0): Valine, leucine and isoleucine degradation
Organism: Ruminococcus flavefaciens 17
4 reactions and 1 gene.
The model file names no subsystems; reactions are grouped by the subsystem or pathway that their identifiers have in BiGG, VMH, KEGG or MetaCyc, so a group may be only a fragment of its pathway.

reaction | equation | compartment | EC | gene rule | PMID
L-Leucine:2-oxoglutarate aminotransferase | 2-Oxoglutarate + L-Leucine ⇌ L-Glutamate + 4MOP | cytosol_0 | 2.6.1.42, 2.6.1.6, 2.6.1.67 | fig|1030842.4.peg.3098 | -
L-Valine:2-oxoglutarate aminotransferase | 2-Oxoglutarate + L-Valine ⇌ L-Glutamate + 3-Methyl-2-oxobutanoate | cytosol_0 | 2.6.1.42, 2.6.1.6 | fig|1030842.4.peg.3098 | -
L-Isoleucine:2-oxoglutarate aminotransferase | 2-Oxoglutarate + L-Isoleucine ⇌ L-Glutamate + 3MOP | cytosol_0 | 2.6.1.42 | fig|1030842.4.peg.3098 | -
(S)-Methylmalonate semialdehyde:NAD+ oxidoreductase (CoA-propanoylating) | NAD + CoA + (2S)-2-methyl-3-oxopropanoate → NADH + CO2 + Propionyl-CoA | cytosol_0 | 1.2.1.27 | - | -